Porphyrin and chlorophyll metabolism in Prevotella nigrescens
Subsystem of 28133.89 (emmamglass/ProbioticsAndWomensHealth), a genome-scale metabolic model of Prevotella nigrescens. It holds 12 reactions and 14 genes.
The model file names no subsystems; reactions are grouped by the subsystem or pathway that their identifiers have in BiGG, VMH, KEGG or MetaCyc, so a group may be only a fragment of its pathway.
Identifiers like mka:MK0192 are KEGG genes, often of other species, which seem to stand in for this genome's matching genes.

reaction | equation | compartment | EC | gene rule | PMID
rxn38539_c: Magnesium-protoporphyrin IX chelatase | Mg + Protoporphyrin + H2O + ATP <=> Mg-protoporphyrin IX + ADP + Phosphate + 3 H+ | cytosol | 6.6.1.1 | mka:MK0192 or paut:Pdca_14000 | -
rxn05029_c: ATP:cobinamide Cobeta-adenosyltransferase | Cobinamide + ATP <=> Triphosphate + Adenosyl cobinamide | cytosol | 2.5.1.17 | btho:Btheta7330_04032 or pit:PIN17_A0854 | -
rxn03535_c: ATP:cob(I)yrinic acid-a,c-diamide Cobeta-adenosyltransferase | Cob(I)yrinate diamide + ATP <=> Adenosyl cobyrinate diamide + Triphosphate | cytosol | 2.5.1.17 | btho:Btheta7330_04032 or pit:PIN17_A0854 | -
rxn08194_c: Atp:Cob(I)Alamin Co-Beta-Adenosyltransferase | Cbl + ATP <=> Calomide + Triphosphate | cytosol | 2.5.1.17 | btho:Btheta7330_04032 or pit:PIN17_A0854 | -
rxn31104_c: Hydroxymethylbilane hydro-lyase(cyclizing) | Hydroxymethylbilane <=> UroporphyrinogenIII + H2O | cytosol | 4.2.1.75 | pit:PIN17_A0650 or ial:IALB_0540 | -
rxn03513_c: S-Adenosyl-L-methionine:precorrin-3B C17-methyltransferase | Precorrin 3B + S-Adenosyl-L-methionine <=> Precorrin 4 + S-Adenosyl-homocysteine + 2 H+ | cytosol | 2.1.1.131 | ful:C4N20_15045 | -
rxn04047_c: precorrin-3B C17-methyltransferase | Cobalt-precorrin 3 + S-Adenosyl-L-methionine <=> Cobalt-precorrin 4 + S-Adenosyl-homocysteine + H+ | cytosol | 2.1.1.131 | ful:C4N20_15045 | -
rxn07587_c: S-Adenosyl-L-Methionine:Cobalt-Precorrin-5B (C1)-Methyltransferase | Cobalt-precorrin 5B + S-Adenosyl-L-methionine <=> Cobalt-precorrin 6 + S-Adenosyl-homocysteine + H+ | cytosol | 2.1.1.195 | fpr:FP2_02770 or pth:PTH_0951 | -
rxn37661_c: Anaerobic Cobalt Chelatase | Co2+ + Sirohydrochlorin <=> Cobalt-precorrin 2 + 2 H+ | cytosol | 4.99.1.3 | kal:KALB_1452 | -
rxn04385_c: L-threonine-O-3-phosphate carboxy-lyase | L-Threonine phosphate + H+ => (R)-1-Aminopropan-2-yl phosphate + CO2 | cytosol | 4.1.1.81 | lut:Lupro_03140 | -
rxn10476_c: Hydrogenobyrinic-Acid-A,C-Diamide:Cobalt Cobalt-Ligase (Adp-Forming) | Hydrogenobyrinate diamide + H2O + ATP + Co2+ <=> Cob(II)yrinate diamide + ADP + Phosphate + 5 H+ | cytosol | 6.6.1.2 | pit:PIN17_0010 | -
rxn32318_c: Coproporphyrinogen-Iii:S-Adenosyl-L-Methionine Oxidoreductase(Decarboxylating) | CoproporphyrinogenIII + 2 S-Adenosyl-L-methionine <=> ProtoporphyrinogenIX + 2 CO2 + 2 L-Methionine + 2 5'-Deoxyadenosine | cytosol | 1.3.98.3, 1.3.99.22 | asac:ATHSA_1782 or psac:PSM36_1290 | -